Glycerophospholipid metabolism in Homo sapiens
Subsystem of MCF-7 (SysBioChalmers/EnzymeConstrained_humanModels), a genome-scale metabolic model of Homo sapiens. It holds 53 reactions and 71 genes.

reaction | equation | compartment | EC | gene rule | PMID
HMR_7597 | alkyl-glycerone-3-phosphate + fatty acid-LD-TG2 pool => 2-acyl-1-alkyl-sn-glycero-3-phosphate + H2O | cytosol | - | - | -
HMR_7601 | 1-alkyl-2-acylglycerophosphoethanolamine + H+ + NADPH + O2 => 2 H2O + NADP+ + O-1-alk-1-enyl-2-acyl-sn-glycero-3-phosphoethanolamine | cytosol | 1.14.99.19 | - | -
(arm) | ATP + glycerol => pmet_HMR_0448 | mitochondria | - | GK5 or GK | -
(arm) | ATP + glycerol => pmet_HMR_0450 | cytosol | - | GK5 or GK | -
(No1) | DHAP [cytosol] + H+ [cytosol] + NADH [cytosol] + 1.15741e-06 prot_Q8N335 [extracellular] => NAD+ [cytosol] + sn-glycerol-3-phosphate [cytosol] | several | - | GPD1L | -
(No1) | DHAP [cytosol] + ubiquinol [mitochondria] + 8.34168e-06 prot_P43304 [extracellular] => sn-glycerol-3-phosphate [cytosol] + ubiquinone [mitochondria] | several | - | GPD2 | -
(No1) | DHAP [cytosol] + FADH2 [cytosol] + 8.34168e-06 prot_P43304 [extracellular] => FAD [cytosol] + sn-glycerol-3-phosphate [cytosol] | several | - | GPD2 | -
(arm) | acyl-CoA-CL pool + sn-glycerol-3-phosphate => pmet_HMR_0579 | mitochondria | - | GPAM or GPAT3 or GPAT4 | -
(arm) | 1-acylglycerol-3P-CL pool + acyl-CoA-CL pool => pmet_HMR_0580 | mitochondria | - | ABHD5 or MBOAT2 or AGPAT5 or AGPAT3 or AGPAT2 or MBOAT1 or LCLAT1 or AGPAT1 | -
(arm) | CTP + phosphatidate-CL pool => pmet_HMR_0581 | mitochondria | - | CDS2 or CDS1 | -
(No1) | CDP-diacylglycerol-CL pool [mitochondria] + sn-glycerol-3-phosphate [mitochondria] + 2.31481e-05 prot_Q32NB8 [extracellular] => CMP [mitochondria] + PGP-CL pool [mitochondria] | several | - | PGS1 | -
HMR_0584 | H2O + PGP-CL pool => PG-CL pool + Pi | mitochondria | 3.1.3.27 | - | -
(No1) | CDP-diacylglycerol-CL pool [mitochondria] + PG-CL pool [mitochondria] + 67.7507 prot_Q9UJA2 [extracellular] => CL pool [mitochondria] + CMP [mitochondria] | several | - | CRLS1 | -
(arm) | 1-acylglycerol-3P-LD-PC pool + acyl-CoA-LD-PC pool => pmet_HMR_0589 | cytosol | - | ABHD5 or MBOAT2 or AGPAT5 or AGPAT3 or AGPAT2 or MBOAT1 or LCLAT1 or AGPAT1 | -
(arm) | 1-acylglycerol-3P-LD-PE pool + acyl-CoA-LD-PE pool => pmet_HMR_0590 | cytosol | - | ABHD5 or MBOAT2 or AGPAT5 or AGPAT3 or AGPAT2 or MBOAT1 or LCLAT1 or AGPAT1 | -
(arm) | 1-acylglycerol-3P-LD-PI pool + acyl-CoA-LD-PI pool => pmet_HMR_0592 | cytosol | - | ABHD5 or MBOAT2 or AGPAT5 or AGPAT3 or AGPAT2 or MBOAT1 or LCLAT1 or AGPAT1 | -
(arm) | 1-acylglycerol-3P-LD-SM pool + acyl-CoA-LD-SM pool => pmet_HMR_0593 | cytosol | - | ABHD5 or MBOAT2 or AGPAT5 or AGPAT3 or AGPAT2 or MBOAT1 or LCLAT1 or AGPAT1 | -
(arm) | H2O + phosphatidate-LD-PC pool => pmet_HMR_0597 | cytosol | - | PLPP1 or LPIN2 or PLPPR2 or PLPPR3 or LPIN3 or LPIN1 or PLPP2 or PLPP5 or PLPP3 | -
(arm) | H2O + phosphatidate-LD-PE pool => pmet_HMR_0598 | cytosol | - | PLPP1 or LPIN2 or PLPPR2 or PLPPR3 or LPIN3 or LPIN1 or PLPP2 or PLPP5 or PLPP3 | -
(arm) | H2O + phosphatidate-LD-PS pool => pmet_HMR_0599 | cytosol | - | PLPP1 or LPIN2 or PLPPR2 or PLPPR3 or LPIN3 or LPIN1 or PLPP2 or PLPP5 or PLPP3 | -
(arm) | H2O + phosphatidate-LD-SM pool => pmet_HMR_0601 | cytosol | - | PLPP1 or LPIN2 or PLPPR2 or PLPPR3 or LPIN3 or LPIN1 or PLPP2 or PLPP5 or PLPP3 | -
(arm) | CDP-diacylglycerol-LD-PI pool + PPi => pmet_HMR_0607 | cytosol | - | CDS2 or CDS1 | -
(No1) | CDP-diacylglycerol-LD-PI pool [cytosol] + inositol [cytosol] + 2.04248e-05 prot_O14735 [extracellular] => CMP [cytosol] + PI pool [cytosol] | several | - | CDIPT | -
(No1) | CO2 [cytosol] + PE-PS-LD pool [cytosol] + 0.00520833 prot_Q9UG56 [extracellular] => PS-LD pool [cytosol] | several | - | PISD | -
(No1) | PS-LD pool [cytosol] + 0.00520833 prot_Q9UG56 [extracellular] => CO2 [cytosol] + PE-LD pool [cytosol] | several | - | PISD | -
(No1) | PE-LD pool [cytosol] + serine [cytosol] + 0.000333333 prot_Q9BVG9 [extracellular] => ethanolamine [cytosol] + PS-LD pool [cytosol] | several | - | PTDSS2 | -
(arm) | ATP + ethanolamine => pmet_HMR_0648 | cytosol | - | CHKB or CHKA or ETNK1 or ETNK2 | -
(arm) | H2O + PS-LD pool => pmet_HMR_0660 | cytosol | - | PLD3 or PLD2 | -
(arm) | H2O + PE-LD pool => pmet_HMR_0642 | cytosol | - | PLD3 or PLD2 | -
(arm) | H2O + PE-LD pool => pmet_HMR_0643 | cytosol | - | PLA2G4C or PLA2G12A or PLA2G4F or PLAAT3 or PLA2G6 or PLA2G4B | -
(No1) | PE-LD pool [cytosol] + SAM [cytosol] + 9.7012e-06 prot_Q9UBM1 [extracellular] => PE-NME-LD pool [cytosol] + SAH [cytosol] | several | - | PEMT | -
(No1) | PE-NME-LD pool [cytosol] + SAM [cytosol] + 9.7012e-06 prot_Q9UBM1 [extracellular] => PPE-NME2-LD pool [cytosol] + SAH [cytosol] | several | - | PEMT | -
(No1) | H+ [cytosol] + PPE-NME2-LD pool [cytosol] + SAM [cytosol] + 9.7012e-06 prot_Q9UBM1 [extracellular] => PC-LD pool [cytosol] + SAH [cytosol] | several | - | PEMT | -
(No1) | PC-LD pool [cytosol] + serine [cytosol] + 0.000333333 prot_P48651 [extracellular] => choline [cytosol] + PS-LD pool [cytosol] | several | - | PTDSS1 | -
(arm) | ATP + choline => pmet_HMR_0636 | cytosol | - | CHKB or CHKA | -
(arm) | H2O + PC-LD pool => pmet_HMR_0629 | cytosol | - | PLD3 or PLD2 or PLD6 | -
(No1) | cholesterol [cytosol] + PC-LD pool [cytosol] + 3.31016e-06 prot_P04180 [extracellular] => 2-lysolecithin pool [cytosol] + cholesterol-ester pool [cytosol] | several | - | LCAT | -
(arm) | 2-lysolecithin pool + acyl-CoA-LD-PC pool => pmet_HMR_0632 | cytosol | - | LPCAT2 or LPCAT3 or LPCAT1 or LPCAT4 | -
(No1) | CTP [cytosol] + phosphocholine [cytosol] + 8.34168e-06 prot_P49585 [extracellular] => CDP-choline [cytosol] + H+ [cytosol] + PPi [cytosol] | several | - | PCYT1A | -
(arm) | 1,2-diacylglycerol-LD-PC pool + CDP-choline + H+ => pmet_HMR_0625 | cytosol | - | CHPT1 or CEPT1 | -
(arm) | 1-acyl-PE pool + acyl-CoA-LD-PE pool => pmet_HMR_0644 | cytosol | - | LPCAT2 or LPCAT3 or LPCAT1 or LPCAT4 | -
(arm) | 1-acyl-PE pool + H2O => pmet_HMR_0645 | cytosol | - | LYPLA2 or PNPLA6 or PLA2G15 or LYPLA1 or PNPLA7 or PNPLA8 or CLCF1 | -
(No1) | H2O [cytosol] + sn-glycerol-3-PE [cytosol] + 1.26263e-06 prot_Q9NPB8 [extracellular] => ethanolamine [cytosol] + sn-glycerol-3-phosphate [cytosol] | several | - | GPCPD1 | -
(No1) | CTP [cytosol] + ethanolamine-phosphate [cytosol] + 0.00111111 prot_Q99447 [extracellular] => CDP-ethanolamine [cytosol] + PPi [cytosol] | several | - | PCYT2 | -
(arm) | 1,2-diacylglycerol-LD-PE pool + CDP-ethanolamine => pmet_HMR_0614 | cytosol | - | CEPT1 or SELENOI | -
(arm) | 1,2-diacylglycerol-LD-PS pool + CDP-ethanolamine => pmet_HMR_0615 | cytosol | - | CEPT1 or SELENOI | -
(No1) | acylglycerone-phosphate [peroxisome] + hexadecanol [peroxisome] + 2.89352e-08 prot_O00116 [extracellular] => alkyl-glycerone-3-phosphate [peroxisome] + palmitate [peroxisome] | several | - | AGPS | -
(arm) | 2-acetyl-1-alkyl-sn-glycero-3-phosphocholine + H2O => pmet_HMR_7611 | cytosol | - | PAFAH1B1 or PAFAH1B3 or PAFAH2 or PAFAH1B2 | -
(arm) | 1-organyl-2-lyso-sn-glycero-3-phosphocholine + acetyl-CoA => pmet_HMR_7613 | cytosol | - | LPCAT2 or LPCAT1 | -
(No1) | ATP + glycerone + 6.0518e-05 prot_Q3LXA3 => ADP + DHAP | extracellular | - | TKFC | -
(reversible) (arm) | CTP + phosphatidate-LD-PI pool => pmet_HMR_0607_REV | cytosol | - | CDS2 or CDS1 | -
(No1) | 1-acylglycerol-3P-LD-TG1 pool [cytosol] + NADP+ [cytosol] + 2.08385e-07 prot_P14550 [extracellular] => acylglycerone-phosphate [cytosol] + H+ [cytosol] + NADPH [cytosol] | several | - | AKR1A1 | -
(reversible) (No1) | acylglycerone-phosphate [cytosol] + H+ [cytosol] + NADPH [cytosol] + 4.2735e-05 prot_P14550 [extracellular] => 1-acylglycerol-3P-LD-TG1 pool [cytosol] + NADP+ [cytosol] | several | - | AKR1A1 | -

Genes: GK5, GK, GPD1L, GPD2, GPAM, GPAT3, GPAT4, ABHD5, MBOAT2, AGPAT5, AGPAT3, AGPAT2, MBOAT1, LCLAT1, AGPAT1, CDS2, CDS1, PGS1, CRLS1, PLPP1, LPIN2, PLPPR2, PLPPR3, LPIN3, LPIN1, PLPP2, PLPP5, PLPP3, CDIPT, CEPT1, SELENOI, PISD, PTDSS2, PTDSS1, CHPT1, PLD3, PLD2, PLD6, LPCAT2, LPCAT3, LPCAT1, LPCAT4, LCAT, CHKB, CHKA, PCYT1A, PLA2G4C, PLA2G12A, PLA2G4F, PLAAT3, PLA2G6, PLA2G4B, LYPLA2, PNPLA6, PLA2G15, LYPLA1, PNPLA7, PNPLA8, CLCF1, GPCPD1, ETNK1, ETNK2, PCYT2, PEMT, AKR1A1, AGPS, PAFAH1B1, PAFAH1B3, PAFAH2, PAFAH1B2, TKFC